Organism: Rattus norvegicus
Category: Metabolic

Summary
A triglyceride (TG, triacylglycerol, TAG, or triacylglyceride) is an ester derived from glycerol and three fatty acids. Triglycerides are the main constituents of body fat in humans and other animals, as well as vegetable fat. They are also present in the blood to enable the bidirectional transference of adipose fat and blood glucose from the liver, and are a major component of human skin oils (Wikipedia). De novo biosynthesis of triglycerides is also known as the phosphatidic acid pathway, and it is mainly associated with the liver and adipose tissue. All membrane-localized enzymes are coloured dark green in the image. First, dihydroxyacetone phosphate (or glycerone phosphate) from glycolysis is used by the cytosolic enzyme glycerol-3-phosphate dehydrogenase [NAD(+)] to synthesize sn-glycerol 3-phosphate. Second, the mitochondrial outer membrane enzyme glycerol-3-phosphate acyltransferase esterifies an acyl-group to the sn-1 position of sn-glycerol 3-phosphate to form 1-acyl-sn-glycerol 3-phosphate (lysophosphatidic acid or LPA). The next three steps are localized to the endoplasmic reticulum membrane. The enzyme 1-acyl-sn-glycerol-3-phosphate acyltransferase converts LPA into phosphatidic acid (1,2-diacyl-sn-glycerol 3-phosphate) by esterifying an acyl-group to the sn-2 position of the glycerol backbone. Next, magnesium-dependent phosphatidate phosphatase catalyzes the conversion of phosphatidic acid into diacylglycerol. Last, the enzyme diacylglycerol O-acyltransferase synthesizes triacylglycerol from diacylglycerol and a fatty acyl-CoA.

Steps
1. NADH + Dihydroxyacetone phosphate + Hydrogen Ion => NAD + Glycerol 3-phosphate; catalyst: Glycerol-3-phosphate dehydrogenase [NAD(+)], cytoplasmic (Gpd1l)
2. Isoeicosanoyl-CoA + Glycerol 3-phosphate => Coenzyme A + LPA(i-20:0/0:0); catalyst: Glycerol-3-phosphate acyltransferase 2, mitochondrial (Gpat2)
3. Transport: LPA(i-20:0/0:0) [Mitochondrial Outer Membrane] => LPA(i-20:0/0:0) [Endoplasmic Reticulum Membrane]
4. LPA(i-20:0/0:0) + Isoheneicosanoyl-CoA => Coenzyme A + PA(i-20:0/i-21:0); catalyst: 1-acylglycerol-3-phosphate O-acyltransferase 1
5. PA(i-20:0/i-21:0) + Water => DG(i-20:0/i-21:0/0:0) + Phosphate; catalyst: Lipin 2
6. DG(i-20:0/i-21:0/0:0) + Isodocosanoyl-CoA => Coenzyme A + TG(i-20:0/i-21:0/i-22:0); catalyst: Diacylglycerol O-acyltransferase (Dgat1)

Linked pathways
Glycolysis via Dihydroxyacetone phosphate

Proteins
Glycerol-3-phosphate dehydrogenase [NAD(+)] (Gpd1l, D3ZAP9); Glycerol-3-phosphate acyltransferase 2, mitochondrial (Gpat2, D3ZI76); 1-acylglycerol-3-phosphate O-acyltransferase 1; Lipin 2; Diacylglycerol O-acyltransferase 1 (Dgat1, Q9ERM3)

Metabolites
Coenzyme A; DG(i-20:0/i-21:0/0:0); Dihydroxyacetone phosphate; Glycerol 3-phosphate; Hydrogen Ion; Isodocosanoyl-CoA; Isoeicosanoyl-CoA; Isoheneicosanoyl-CoA; LPA(i-20:0/0:0); NAD; NADH; PA(i-20:0/i-21:0); Phosphate; TG(i-20:0/i-21:0/i-22:0); Water

Pathway: De Novo Triacylglycerol Biosynthesis TG(i-20:0/i-21:0/i-22:0) (SMP0107564, PW108605)